Methane metabolism in an organism that the file does not name
Subsystem of halo_keggmodel_50 (Halo-GEM), a genome-scale metabolic model of an organism that the file does not name. It holds 35 reactions and 38 genes.

1. Acetate:CoA ligase (AMP-forming) (R00235), EC 6.2.1.1
   ATP + CoA + Acetate <-> Diphosphate + AMP + Acetyl-CoA  (system)
   Genes: TD01GL001302
   Note: Included by getKEGGModelFromOrganism (using HMMs)

2. acetyl-CoA:phosphate acetyltransferase (R00230), EC 2.3.1.8
   Orthophosphate + Acetyl-CoA <-> CoA + Acetyl phosphate  (system)
   Genes: TD01GL002066 or TD01GL000936
   Note: Included by getKEGGModelFromOrganism (using HMMs)

3. ATP:acetate phosphotransferase (R00315), EC 2.7.2.1, 2.7.2.15
   ATP + Acetate <-> ADP + Acetyl phosphate  (system)
   Genes: TD01GL000937 or TD01GL002065
   Note: Included by getKEGGModelFromOrganism (using HMMs)

4. (S)-malate:NAD+ oxidoreductase (R00342), EC 1.1.1.37, 1.1.1.299
   NAD+ + (S)-Malate <-> NADH + Oxaloacetate + H+  (system)
   Genes: TD01GL002551
   Note: Included by getKEGGModelFromOrganism (using HMMs)

5. phosphate:oxaloacetate carboxy-lyase (adding phosphate;phosphoenolpyruvate-forming); (R00345), EC 4.1.1.31
   Orthophosphate + Oxaloacetate <-> H2O + CO2 + Phosphoenolpyruvate  (system)
   Genes: TD01GL002218
   Note: Included by getKEGGModelFromOrganism (using HMMs)

6. ATP:pyruvate,water phosphotransferase (R00199), EC 2.7.9.2
   H2O + ATP + Pyruvate <-> Orthophosphate + AMP + Phosphoenolpyruvate  (system)
   Genes: TD01GL001683
   Note: Included by getKEGGModelFromOrganism (using HMMs)

7. 2-phospho-D-glycerate hydro-lyase (phosphoenolpyruvate-forming) (R00658), EC 4.2.1.11
   2-Phospho-D-glycerate <-> H2O + Phosphoenolpyruvate  (system)
   Genes: TD01GL000733
   Note: Included by getKEGGModelFromOrganism (using HMMs)

8. O-phospho-L-serine phosphohydrolase (R00582), EC 3.1.3.3
   H2O + O-Phospho-L-serine <-> Orthophosphate + L-Serine  (system)
   Genes: TD01GL002399
   Note: Included by getKEGGModelFromOrganism (using HMMs)

9. 5,10-Methylenetetrahydrofolate:glycine hydroxymethyltransferase (R00945), EC 2.1.2.1
   H2O + Glycine + 5,10-Methylenetetrahydrofolate <-> L-Serine + Tetrahydrofolate  (system)
   Genes: TD01GL002593 or TD01GL000423
   Note: Included by getKEGGModelFromOrganism (using HMMs)

10. 5,10-methylenetetrahydromethanopterin:glycine hydroxymethyltransferase (R09099), EC 2.1.2.1
   L-Serine + 5,6,7,8-Tetrahydromethanopterin <-> H2O + Glycine + 5,10-Methylenetetrahydromethanopterin  (system)
   Genes: TD01GL002593 or TD01GL000423
   Note: Included by getKEGGModelFromOrganism (using HMMs)

11. N-methyl-L-glutamate:acceptor oxidoreductase (demethylating) (R00609), EC 1.5.99.5
   H2O + Acceptor + N-Methyl-L-glutamate <-> L-Glutamate + Reduced acceptor + Formaldehyde  (system)
   Genes: TD01GL000426 or TD01GL000424
   Note: Included by getKEGGModelFromOrganism (using HMMs)

12. 3-Phosphoserine:2-oxoglutarate aminotransferase (R04173), EC 2.6.1.52
   2-Oxoglutarate + O-Phospho-L-serine <-> L-Glutamate + 3-Phosphonooxypyruvate  (system)
   Genes: TD01GL002006
   Note: Included by getKEGGModelFromOrganism (using HMMs)

13. L-glutamate:coenzyme gamma-F420-2 (ADP-forming) (R09401), EC 6.3.2.32
   ATP + L-Glutamate + Coenzyme F420 <-> ADP + Orthophosphate + Coenzyme F420-3  (system)
   Genes: TD01GL001343
   Note: Included by getKEGGModelFromOrganism (using HMMs)

14. 3-Phospho-D-glycerate:NAD+ 2-oxidoreductase (R01513), EC 1.1.1.95
   NAD+ + 3-Phospho-D-glycerate <-> NADH + H+ + 3-Phosphonooxypyruvate  (system)
   Genes: TD01GL003628
   Note: Included by getKEGGModelFromOrganism (using HMMs)

15. Formaldehyde:NAD+ oxidoreductase (R00604), EC 1.2.1.46
   H2O + NAD+ + Formaldehyde <-> NADH + Formate + H+  (system)
   Genes: TD01GL000418
   Note: Included by getKEGGModelFromOrganism (using HMMs)

16. formate:NADP+ oxidoreductase (R00134), EC 1.17.1.10
   NADP+ + Formate <-> NADPH + CO2 + H+  (system)
   Genes: TD01GL000420
   Note: Included by getKEGGModelFromOrganism (using HMMs)

17. formate:NAD+ oxidoreductase (R00519), EC 1.17.1.9
   NAD+ + Formate <-> NADH + CO2 + H+  (system)
   Genes: TD01GL000420 or TD01GL003330 or TD01GL003328 or TD01GL000419
   Note: Included by getKEGGModelFromOrganism (using HMMs)

18. S-Formylglutathione hydrolase (R00527), EC 3.1.2.12
   H2O + S-Formylglutathione <-> Glutathione + Formate  (system)
   Genes: TD01GL002897
   Note: Included by getKEGGModelFromOrganism (using HMMs)

19. S-(hydroxymethyl)glutathione formaldehyde-lyase (glutathione-forming); (R06982), EC 4.4.1.22
   Glutathione + Formaldehyde <-> S-(Hydroxymethyl)glutathione  (system)
   Note: Included by getKEGGModelFromOrganism (using HMMs). Spontaneous reaction

20. S-(hydroxymethyl)glutathione dehydrogenase (R06983), EC 1.1.1.284
   NAD+ + S-(Hydroxymethyl)glutathione <-> NADH + H+ + S-Formylglutathione  (system)
   Genes: TD01GL002898
   Note: Included by getKEGGModelFromOrganism (using HMMs)

21. formate:coenzyme-F420 oxidoreductase (R10797), EC 1.17.98.3
   Formate + Coenzyme F420 <-> CO2 + Reduced coenzyme F420  (system)
   Genes: TD01GL000420
   Note: Included by getKEGGModelFromOrganism (using HMMs)

22. coenzyme B,coenzyme M,ferredoxin:formate oxidoreductase (R11944), EC 1.8.98.6
   2 CO2 + 2 H+ + 2 Reduced ferredoxin + Coenzyme M + Coenzyme B <-> 2 Formate + 2 Oxidized ferredoxin + Coenzyme M 7-mercaptoheptanoylthreonine-phosphate heterodisulfide  (system)
   Genes: TD01GL000420
   Note: Included by getKEGGModelFromOrganism (using HMMs)

23. Coenzyme B:coenzyme M:methanophenazine oxidoreductase (R04540), EC 1.8.98.1
   Coenzyme M 7-mercaptoheptanoylthreonine-phosphate heterodisulfide + Dihydromethanophenazine <-> Coenzyme M + Coenzyme B + Methanophenazine  (system)
   Genes: TD01GL000413
   Note: Included by getKEGGModelFromOrganism (using HMMs)

24. dimethylamine:electron-transferring flavoprotein oxidoreductase (R01588), EC 1.5.8.1
   H2O + Dimethylamine + Electron-transferring flavoprotein <-> Formaldehyde + Methylamine + Reduced electron-transferring flavoprotein  (system)
   Genes: TD01GL000412
   Note: Included by getKEGGModelFromOrganism (using HMMs)

25. trimethylamine:electron-transferring flavoprotein oxidoreductase(demethylating) (R02511), EC 1.5.8.2
   H2O + Trimethylamine + Electron-transferring flavoprotein <-> Formaldehyde + Dimethylamine + Reduced electron-transferring flavoprotein  (system)
   Genes: TD01GL000412
   Note: Included by getKEGGModelFromOrganism (using HMMs)

26. ATP:D-fructose-6-phosphate 1-phosphotransferase (R00756), EC 2.7.1.11
   ATP + D-Fructose 6-phosphate <-> ADP + D-Fructose 1,6-bisphosphate  (system)
   Genes: TD01GL002038
   Note: Included by getKEGGModelFromOrganism (using HMMs)

27. D-fructose-1,6-bisphosphate D-glyceraldehyde-3-phosphate-lyase (glycerone-phosphate-forming) (R01068), EC 4.1.2.13
   D-Fructose 1,6-bisphosphate <-> Glycerone phosphate + D-Glyceraldehyde 3-phosphate  (system)
   Genes: TD01GL000048
   Note: Included by getKEGGModelFromOrganism (using HMMs)

28. (S)-malate:CoA ligase (ADP-forming) (R01256), EC 6.2.1.9
   ATP + CoA + (S)-Malate <-> ADP + Orthophosphate + L-Malyl-CoA  (system)
   Genes: TD01GL001062 or TD01GL001061
   Note: Included by getKEGGModelFromOrganism (using HMMs)

29. D-Glycerate:NAD+ 2-oxidoreductase (R01388), EC 1.1.1.26, 1.1.1.29, 1.1.1.81
   NAD+ + D-Glycerate <-> NADH + H+ + Hydroxypyruvate  (system)
   Genes: TD01GL001884 or TD01GL002976 or TD01GL001618
   Note: Included by getKEGGModelFromOrganism (using HMMs)

30. (2R)-3-sulfolactate:NAD+ oxidoreductase (R07136), EC 1.1.1.37, 1.1.1.337
   NAD+ + (2R)-3-Sulfolactate <-> NADH + H+ + 3-Sulfopyruvate  (system)
   Genes: TD01GL002551
   Note: Included by getKEGGModelFromOrganism (using HMMs)

31. (-)-threo-iso(homo)2-citrate:NAD+ oxidoreductase (decarboxylating) (R08214), EC 1.1.1.-
   NAD+ + (-)-threo-Iso(homo)2-citrate <-> NADH + CO2 + H+ + 2-Oxopimelate  (system)
   Genes: TD01GL002947
   Note: Included by getKEGGModelFromOrganism (using HMMs)

32. (-)-threo-iso(homo)3-citrate:NAD+ oxidoreductase (decarboxylating) (R08215), EC 1.1.1.-
   NAD+ + (-)-threo-Iso(homo)3-citrate <-> NADH + CO2 + H+ + 2-Oxosuberate  (system)
   Genes: TD01GL002947
   Note: Included by getKEGGModelFromOrganism (using HMMs)

33. ATP:(R)-glycerate 2-phosphotransferase (R08572), EC 2.7.1.165
   ATP + D-Glycerate <-> ADP + 2-Phospho-D-glycerate  (system)
   Genes: TD01GL003158 or TD01GL001378
   Note: Included by getKEGGModelFromOrganism (using HMMs)

34. D-phosphoglycerate 2,3-phosphomutase (R01518), EC 5.4.2.11, 5.4.2.12
   2-Phospho-D-glycerate <-> 3-Phospho-D-glycerate  (system)
   Genes: TD01GL000030
   Note: Included by getKEGGModelFromOrganism (using HMMs)

35. L-alanine:(5-formylfuran-3-yl)methyl-phosphate aminotransferase (R11038), EC 2.6.1.108
   L-Alanine + (5-Formylfuran-3-yl)methyl phosphate -> Pyruvate + [5-(Aminomethyl)furan-3-yl]methyl phosphate  (system)
   Genes: TD01GL000380
   Note: Included by getKEGGModelFromOrganism (using HMMs)